Cardiolipin Biosynthesis CL(i-13:0/17:0/18:0/25:0) (SMP0665369)

Organism: Rattus norvegicus
Category: Metabolite Pathway / Metabolic
Propagated by homology from SMP0224857

Description
Cardiolipin (CL) is an important component of the inner mitochondrial membrane where it constitutes about 20% of the total lipid composition. It is essential for the optimal function of numerous enzymes that are involved in mitochondrial energy metabolism (Wikipedia). Cardiolipin biosynthesis occurs mainly in the mitochondria, but there also exists an alternative synthesis route for CDP-diacylglycerol that takes place in the endoplasmic reticulum. This second route may supplement this pathway. All membrane-localized enzymes are coloured dark green in the image. First, dihydroxyacetone phosphate (or glycerone phosphate) from glycolysis is used by the cytosolic enzyme glycerol-3-phosphate dehydrogenase [NAD(+)] to synthesize sn-glycerol 3-phosphate. Second, the mitochondrial outer membrane enzyme glycerol-3-phosphate acyltransferase esterifies an acyl-group to the sn-1 position of sn-glycerol 3-phosphate to form 1-acyl-sn-glycerol 3-phosphate (lysophosphatidic acid or LPA). Third, the enzyme 1-acyl-sn-glycerol-3-phosphate acyltransferase converts LPA into phosphatidic acid (PA or 1,2-diacyl-sn-glycerol 3-phosphate) by esterifying an acyl-group to the sn-2 position of the glycerol backbone. PA is then transferred to the inner mitochondrial membrane to continue cardiolipin synthesis. Fourth, magnesium-dependent phosphatidate cytidylyltransferase catalyzes the conversion of PA into CDP-diacylglycerol. Fifth, CDP-diacylglycerol--glycerol-3-phosphate 3-phosphatidyltransferase synthesizes phosphatidylglycerophosphate (PGP). Sixth, phosphatidylglycerophosphatase and protein-tyrosine phosphatase dephosphorylates PGP to form phosphatidylglycerol (PG). Last, cardiolipin synthase catalyzes the synthesis of cardiolipin by transferring a phosphatidyl group from a second CDP-diacylglycerol to PG. It requires a divalent metal cation cofactor.

References
PMID 15057822, PMID 22673903, PMID 15489334, PMID 15632090